De Novo Triacylglycerol Biosynthesis TG(14:0/18:0/16:0) (SMP0016277, PW017152)

Organism: Homo sapiens
Category: Metabolite Pathway / Metabolic

Reactions:
1. NADH + Dihydroxyacetone phosphate + Hydrogen Ion => NAD + Glycerol 3-phosphate; catalysed by Glycerol-3-phosphate dehydrogenase [NAD(+)], cytoplasmic (GPD1)
2. Tetradecanoyl-CoA + Glycerol 3-phosphate => Coenzyme A + LPA(14:0/0:0); catalysed by Glycerol-3-phosphate acyltransferase 1, mitochondrial (GPAM)
3. Stearoyl-CoA + LPA(14:0/0:0) => Coenzyme A + PA(14:0/18:0); catalysed by 1-acyl-sn-glycerol-3-phosphate acyltransferase alpha (AGPAT1)
4. Water + PA(14:0/18:0) => DG(14:0/18:0/0:0) + Phosphate; catalysed by Phosphatidate phosphatase LPIN1 (LPIN1)
5. DG(14:0/18:0/0:0) + Palmityl-CoA => Coenzyme A + TG(14:0/18:0/16:0); catalysed by Diacylglycerol O-acyltransferase 1 (DGAT1)

Linked pathways:
Glycolysis via Dihydroxyacetone phosphate

Proteins:
Glycerol-3-phosphate acyltransferase 1, mitochondrial (GPAM, Q9HCL2); Glycerol-3-phosphate dehydrogenase [NAD(+)], cytoplasmic (GPD1, P21695); 1-acyl-sn-glycerol-3-phosphate acyltransferase alpha (AGPAT1, Q99943); Diacylglycerol O-acyltransferase 1 (DGAT1, O75907); Phosphatidate phosphatase LPIN1 (LPIN1, Q14693)

Metabolites:
Coenzyme A; DG(14:0/18:0/0:0); Dihydroxyacetone phosphate; Glycerol 3-phosphate; Hydrogen Ion; LPA(14:0/0:0); NAD; NADH; PA(14:0/18:0); Palmityl-CoA; Phosphate; Stearoyl-CoA; TG(14:0/18:0/16:0); Tetradecanoyl-CoA; Water

Summary:
A triglyceride (TG, triacylglycerol, TAG, or triacylglyceride) is an ester derived from glycerol and three fatty acids. Triglycerides are the main constituents of body fat in humans and other animals, as well as vegetable fat. They are also present in the blood to enable the bidirectional transference of adipose fat and blood glucose from the liver, and are a major component of human skin oils. (Wikipedia) De novo biosynthesis of triglycerides is also known as the phosphatidic acid pathway, and it is mainly associated with the liver and adipose tissue. All membrane-localized enzymes are coloured dark green in the image. First, dihydroxyacetone phosphate (or glycerone phosphate) from glycolysis is used by the cytosolic enzyme glycerol-3-phosphate dehydrogenase [NAD(+)] to synthesize sn-glycerol 3-phosphate. Second, the mitochondrial outer membrane enzyme glycerol-3-phosphate acyltransferase esterifies an acyl-group to the sn-1 position of sn-glycerol 3-phosphate to form 1-acyl-sn-glycerol 3-phosphate (lysophosphatidic acid or LPA). The next three steps are localized to the endoplasmic reticulum membrane. The enzyme 1-acyl-sn-glycerol-3-phosphate acyltransferase converts LPA into phosphatidic acid (1,2-diacyl-sn-glycerol 3-phosphate) by esterifying an acyl-group to the sn-2 position of the glycerol backbone. Next, magnesium-dependent phosphatidate phosphatase catalyzes the conversion of phosphatidic acid into diacylglycerol. Last, the enzyme diacylglycerol O-acyltransferase synthesizes triacylglycerol from diacylglycerol and a fatty acyl-CoA.

References:
PMID 18238778, PMID 21873652, PMID 16214399, PMID 8944226, PMID 24549054, PMID 7772607, PMID 14702039, PMID 17974005